One subsystem of Path2Models BMID000000141340, a genome-scale metabolic model of Corynebacterium glutamicum (strain R): 4 reactions and 1 gene.
The model assigns no subsystems; reactions are grouped by the KEGG pathway of their KEGG reaction, so a group may be only a fragment of its pathway. Arrows are two-way because the pipeline did not curate directions.

1. 15-cis-phytoene:acceptor oxidoreductase, EC 1.3.99.-, 1.3.99.28, 1.3.99.29, 1.3.99.30, 1.3.99.31
   15-cis-phytoene + an oxidized electron acceptor ⇌ all-trans-phytofluene + AH2  (intracellular)
   Genes: cgR_0742
   KEGG R09692

2. 15-cis-phytoene:acceptor oxidoreductase, EC 1.3.5.5, 1.3.99.-, 1.3.99.28, 1.3.99.29, 1.3.99.30, 1.3.99.31
   all-trans-zeta-carotene + AH2 ⇌ all-trans-phytofluene + an oxidized electron acceptor  (intracellular)
   Genes: cgR_0742
   KEGG R04787

3. Neurosporene, hydrogen-donor:oxygen oxidoreductase, EC 1.3.5.6, 1.3.99.26, 1.3.99.30, 1.3.99.31
   2 H2O + lycopene + an oxidized electron acceptor ⇌ AH2 + dioxygen + neurosporene  (intracellular)
   Genes: cgR_0742
   KEGG R04800

4. zeta-Carotene, hydrogen-donor:oxygen oxidoreductase, EC 1.3.5.6, 1.3.99.26, 1.3.99.28, 1.3.99.30, 1.3.99.31
   2 H2O + an oxidized electron acceptor + neurosporene ⇌ all-trans-zeta-carotene + AH2 + dioxygen  (intracellular)
   Genes: cgR_0742
   KEGG R04798

Subsystem: Carotenoid biosynthesis